fatty acid biosynthesis initiation (type II) in an organism or community that the file does not name
Subsystem of Core_model_1_0_0_alpha (Subasree514/Flux_Simulations), a genome-scale metabolic model of an organism or community that the file does not name. It holds 3 reactions.

1. ACETYL-COA-CARBOXYLTRANSFER-RXN:Acetyl-CoA carboxylase, EC 6.4.1.2
   H2CO3 + ATP + ACETYL-COA => H+ + MALONYL-COA + ADP + Pi  (plastid)

2. MALONYL-COA-ACP-TRANSACYL-RXN:[Acyl-carrier protein] S-malonyltransferase, EC 2.3.1.39
   MALONYL-COA + ACP + H+ => CO-A + MALONYL_ACP  (plastid)

3. 2.3.1.180-RXN:Beta-ketoacyl-acyl-carrier-protein synthase III
   MALONYL_ACP + ACETYL-COA => Acetoacetyl_ACPs + CARBON-DIOXIDE + CO-A  (plastid)